Murein Biosynthesis in an organism or community that the file does not name
Subsystem of E. coli iJR904 (bioasp/meneco-pp), a genome-scale metabolic model of an organism or community that the file does not name. It holds 6 reactions.
The model file names no subsystems; reactions are grouped by the subsystem or pathway that their identifiers have in BiGG, VMH, KEGG or MetaCyc, so a group may be only a fragment of its pathway.

- H2O + Two disacharide linked murein units, pentapeptide crosslinked tetrapeptide (A2pm->D-ala) (middle of chain) -> Two disacharide linked murein units, tetrapeptide corsslinked tetrapeptide (A2pm->D-ala) (middle of chain) + ala-D in the periplasm. Murein D,D-carboxypeptidase (murein5px4p) (periplasm) (EC 3.4.16.4), no gene assigned.
- H2O + Three disacharide linked murein units (pentapeptide crosslinked tetrapeptide (A2pm->D-ala) tetrapeptide corsslinked tetrapeptide (A2pm->D-ala)) (middle of chain) -> Three disacharide linked murein units (tetrapeptide crosslinked tetrapeptide (A2pm->D-ala) & tetrapeptide corsslinked tetrapeptide (A2pm->D-ala)) (middle of chain) + ala-D in the periplasm. Murein D,D-carboxypeptidase (murein5px4px4p) (periplasm) (EC 3.4.16.4), no gene assigned.
- H2O + Two disacharide linked murein units, pentapeptide corsslinked tripeptide (A2pm->A2pm) (middle of chain) -> D-Alanyl-D-alanine + Two disacharide linked murein units, tripeptide crosslinked tripeptide (A2pm->A2pm) (middle of chain) in the periplasm. Murein L,D-carboxypeptidase (murein5px3p) (periplasm) (EC 3.4.17.13), no gene assigned.
- 2 Undecaprenyl-diphospho-N-acetylmuramoyl-(N-acetylglucosamine)-L-ala-D-glu-meso-2,6-diaminopimeloyl-D-ala-D-ala [cytosol] -> 2 H+ [cytosol] + 2 Undecaprenyl diphosphate [cytosol] + Two linked disacharide pentapeptide murein units (uncrosslinked, middle of chain) [periplasm]. Murein polymerizing transglycosylase, no gene assigned.
- H2O + Two linked disacharide pentapeptide murein units (uncrosslinked, middle of chain) -> D-Alanyl-D-alanine + Two linked disacharide pentapeptide and tripeptide murein units (uncrosslinked, middle of chain) in the periplasm. Murein L,D-carboxypeptidase (murein5p5p) (periplasm) (EC 3.4.17.13), no gene assigned.
- Two linked disacharide pentapeptide murein units (uncrosslinked, middle of chain) [periplasm] + Undecaprenyl-diphospho-N-acetylmuramoyl-(N-acetylglucosamine)-L-ala-D-glu-meso-2,6-diaminopimeloyl-D-ala-D-ala [cytosol] -> Three linked disacharide pentapeptide murein units (uncrosslinked, middle of chain) [periplasm] + H+ [cytosol] + Undecaprenyl diphosphate [cytosol]. Murein polymerizing transglycosylase 2 (three linked units), no gene assigned.